Path2Models BMID000000141601: Polyketide sugar unit biosynthesis
Organism: Fluviicola taffensis (strain DSM 16823 / RW262 / RW262)
4 reactions and 13 genes.
The model assigns no subsystems; reactions are grouped by the KEGG pathway of their KEGG reaction, so a group may be only a fragment of its pathway. Arrows are two-way because the pipeline did not curate directions.

1. dTDP-6-deoxy-L-talose:NADP+ 4-oxidoreductase, EC 1.1.1.133, 1.1.1.134
   H(+) + dTDP-4-dehydro-6-deoxy-L-mannose(2-) + NADPH ⇌ NADP(+) + dTDP-6-deoxy-beta-L-mannose  (intracellular)
   Genes: Fluta_2146 or MetaCyc_GHMH_2173_MONOMER

2. dTDP-4-dehydro-6-deoxy-D-glucose 3,5-epimerase, EC 5.1.3.13
   dTDP-4-dehydro-6-deoxy-L-mannose(2-) ⇌ dTDP-4-dehydro-6-deoxy-alpha-D-glucose  (intracellular)
   Genes: Fluta_2052 or MetaCyc_GHMH_2079_MONOMER

3. dTDPglucose 4,6-hydro-lyase, EC 4.2.1.46
   H2O + dTDP-4-dehydro-6-deoxy-alpha-D-glucose ⇌ dTDP-alpha-D-glucose  (intracellular)
   Genes: Fluta_2060 or Fluta_2070 or MetaCyc_GHMH_733_MONOMER or MetaCyc_GHMH_2097_MONOMER or MetaCyc_GHMH_2206_MONOMER or MetaCyc_GHMH_2218_MONOMER

4. dTTP:alpha-D-glucose-1-phosphate thymidylyltransferase, EC 2.7.7.24, 2.7.7.33
   H(+) + diphosphate(3-) + dTDP-alpha-D-glucose ⇌ H(+) + dTTP(3-) + alpha-D-glucose 1-phosphate(2-)  (intracellular)
   Genes: Fluta_0901 or Fluta_1634 or MetaCyc_GHMH_918_MONOMER